1262886.0 (lanl/friendlyNets): Arginine and proline metabolism
Organism: Eubacterium sp. CAG:251
14 reactions and 11 genes.
The model file names no subsystems; reactions are grouped by the subsystem or pathway that their identifiers have in BiGG, VMH, KEGG or MetaCyc, so a group may be only a fragment of its pathway.

reaction | equation | compartment | EC | gene rule | PMID
rxn01637_c0: N2-Acetyl-L-ornithine:2-oxoglutarate aminotransferase | 2-Oxoglutarate + N-Acetylornithine ⇌ 2-Acetamido-5-oxopentanoate + L-Glutamate | cytosol | 2.6.1.11 | CDC33459.1 | -
rxn00179_c0: ATP:L-glutamate 5-phosphotransferase | L-Glutamate + ATP → L-Glutamyl 5-phosphate + ADP | cytosol | 2.7.2.11 | CDC33627.1 | -
rxn02373_c0: L-glutamate-5-semialdehyde:NADP+ 5-oxidoreductase (phosphorylating) | NADPH + H+ + L-Glutamyl 5-phosphate → L-Glutamate5-semialdehyde + NADP + Phosphate | cytosol | 1.2.1.41 | CDC33628.1 | -
rxn02374_c0: L-glutamate 5-semialdehyde dehydratase (spontaneous) | L-Glutamate5-semialdehyde → H2O + H+ + 1-Pyrroline-5-carboxylate | cytosol | - | - | -
rxn00931_c0: L-Proline:NADP+ 5-oxidoreductase | NADP + L-Proline ⇌ 1-Pyrroline-5-carboxylate + NADPH + 2 H+ | cytosol | 1.5.1.2 | CDC32208.1 | -
rxn00929_c0: L-Proline:NAD+ 5-oxidoreductase | NAD + L-Proline ⇌ NADH + 2 H+ + 1-Pyrroline-5-carboxylate | cytosol | 1.5.1.2 | CDC32208.1 | -
rxn00192_c0: Acetyl-CoA:L-glutamate N-acetyltransferase | Acetyl-CoA + L-Glutamate → N-Acetyl-L-glutamate + CoA + H+ | cytosol | 2.3.1.1 | CDC33532.1 | -
rxn01636_c0: N2-Acetyl-L-ornithine:L-glutamate N-acetyltransferase | N-Acetylornithine + L-Glutamate ⇌ Ornithine + N-Acetyl-L-glutamate | cytosol | 2.3.1.35 | CDC33532.1 | -
rxn00470_c0: L-ornithine carboxy-lyase (putrescine-forming) | Ornithine + H+ → Putrescine + CO2 | cytosol | 4.1.1.17 | CDC32321.1 | -
rxn01019_c0: Carbamoyl-phosphate:L-ornithine carbamoyltransferase | Ornithine + Carbamoylphosphate → Phosphate + H+ + Citrulline | cytosol | 2.1.3.3 | CDC33458.1 | -
rxn01917_c0: ATP:N-acetyl-L-glutamate 5-phosphotransferase | ATP + N-Acetyl-L-glutamate ⇌ n-acetylglutamyl-phosphate + ADP | cytosol | 2.7.2.8 | CDC33460.1 | -
rxn02465_c0: N-acetyl-L-glutamate-5-semialdehyde:NADP+ 5-oxidoreductase (phosphrylating) | NADPH + H+ + n-acetylglutamyl-phosphate → NADP + Phosphate + 2-Acetamido-5-oxopentanoate | cytosol | 1.2.1.38 | CDC33533.1 | -
rxn00405_c0: L-arginine carboxy-lyase (agmatine-forming) | L-Arginine + H+ → Agmatine + CO2 | cytosol | 4.1.1.19 | CDC32321.1 | -
rxn00002_c0: Urea-1-carboxylate amidohydrolase | Allophanate + H2O + 3 H+ → 2 CO2 + 2 NH3 | cytosol | 3.5.1.54 | CDC32972.1 and CDC32971.1 | -